Pathway: Microbial metabolism in diverse environments - Neobacillus cucumis (part 2 of 2)
KEGG pathway ncm01120
Organism: Neobacillus cucumis (Prokaryotes > Bacteria > Bacilli > Neobacillus)
The steps and any description are KEGG's general ones. This genome's genes are matched to them by orthology.
Only part of this genome's gene assignments is listed here.

Further reactions
  Oxaloacetate <=> Phosphoenolpyruvate. ATP + Oxaloacetate <=> ADP + Phosphoenolpyruvate + CO2 (R00341, EC 4.1.1.49). Catalysed by phosphoenolpyruvate carboxykinase (ATP): pckA (QNK12_24750).
  Benzoyl-CoA <=> Cyclohexa-1,5-diene-1-carbonyl-CoA. Benzoyl-CoA + Reduced ferredoxin + 2 ATP + 2 H2O <=> Cyclohexa-1,5-diene-1-carbonyl-CoA + Oxidized ferredoxin + 2 Orthophosphate + 2 ADP (R02451, EC 1.3.7.8). Catalysed by benzoyl-CoA reductase subunit C: QNK12_19365.
  Ectoine <=> N(alpha)-Acetyl-L-2,4-diaminobutyrate. Ectoine + H2O <=> N(alpha)-Acetyl-L-2,4-diaminobutyrate (R09800, EC 3.5.4.44). Catalysed by ectoine hydrolase: QNK12_27755, QNK12_27785.
  Nitrate <=> Nitrite. Nitrate + Hydroquinone <=> Nitrite + Quinone + H2O (R09497, EC 1.7.5.1). Catalysed by nitrate reductase / nitrite oxidoreductase, alpha subunit: QNK12_13040; nitrate reductase / nitrite oxidoreductase, beta subunit: narH; nitrate reductase gamma subunit: narI.
  Thiosulfate <=> Tetrathionate. 2 Thiosulfate + Decylubiquinone <=> Tetrathionate + Decylubiquinol (R07177, EC 1.8.5.2). Catalysed by thiosulfate dehydrogenase (quinone) large subunit: QNK12_03520, QNK12_04615, QNK12_06365, QNK12_09720, QNK12_27870, QNK12_27900.
  Acetaldehyde <=> Acetate. Acetaldehyde + NAD+ + H2O <=> Acetate + NADH + H+ (R00710, EC 1.2.1.3). Catalysed by aldehyde dehydrogenase (NAD+): QNK12_02690, QNK12_10450, QNK12_10825, QNK12_17225, QNK12_25920.
  Glycolate <=> Glyoxylate. Glycolate + Oxygen <=> Glyoxylate + Hydrogen peroxide (R00475, EC 1.1.3.15). Catalysed by glycolate dehydrogenase FAD-linked subunit: QNK12_28810; glycolate dehydrogenase iron-sulfur subunit: QNK12_28805.
  Glycolate <=> Glyoxylate. Glycolate + Acceptor <=> Glyoxylate + Reduced acceptor (R00476, EC 1.1.99.14). Catalysed by glycolate dehydrogenase FAD-linked subunit: QNK12_28810; glycolate dehydrogenase iron-sulfur subunit: QNK12_28805.
  Glycolate <=> Glyoxylate. Glycolate + NAD+ <=> Glyoxylate + NADH + H+ (R00717, EC 1.1.1.26). Catalysed by glyoxylate reductase: QNK12_26215.
  Succinate <=> Succinyl-CoA. Succinyl-CoA + Acetate <=> Acetyl-CoA + Succinate (R10343, EC 2.8.3.18). Catalysed by succinyl-CoA:acetate CoA-transferase: QNK12_01895.
  (S)-Malate <=> Glyoxylate. (S)-Malate + CoA <=> Acetyl-CoA + H2O + Glyoxylate (R00472, EC 2.3.3.9). Catalysed by malate synthase: aceB (QNK12_01765), QNK12_07195.
  Pyruvate <=> Phosphoenolpyruvate. ATP + Pyruvate <=> ADP + Phosphoenolpyruvate (R00200, EC 2.7.1.40). Catalysed by pyruvate kinase: pyk (QNK12_24265).
  Phosphonoacetaldehyde <=> Acetaldehyde. Phosphonoacetaldehyde + H2O <=> Acetaldehyde + Orthophosphate (R00747, EC 3.11.1.1). Catalysed by phosphonoacetaldehyde hydrolase: QNK12_17475.
  Pyruvate <=> Acetyl-CoA. Pyruvate + CoA + NAD+ <=> Acetyl-CoA + CO2 + NADH + H+ (R00209, EC 1.2.1.104). Catalysed by pyruvate dehydrogenase E1 component subunit alpha: pdhA (QNK12_08275); pyruvate dehydrogenase E1 component subunit beta: QNK12_08280; dihydrolipoyl dehydrogenase: lpdA (QNK12_08290), lpdA (QNK12_22615), lpdA (QNK12_24785); pyruvate dehydrogenase E2 component (dihydrolipoyllysine-residue acetyltransferase): QNK12_08285, QNK12_09535, QNK12_10385.
  Pyruvate <=> Acetyl-CoA. Acetyl-CoA + Formate <=> CoA + Pyruvate (R00212, EC 2.3.1.54). Catalysed by formate C-acetyltransferase: pflB (QNK12_20965).
  Pyruvate + Succinate semialdehyde <=> 2,4-Dihydroxyhept-2-enedioate. Succinate semialdehyde + Pyruvate <=> 2,4-Dihydroxyhept-2-enedioate (R01647, EC 4.1.2.52). Catalysed by 4-hydroxy-2-oxoheptanedioate aldolase: QNK12_15480.
  Succinate semialdehyde <=> Succinate. Succinate semialdehyde + NAD+ + H2O <=> Succinate + NADH + H+ (R00713, EC 1.2.1.16). Catalysed by succinate-semialdehyde dehydrogenase / glutarate-semialdehyde dehydrogenase: QNK12_05055, QNK12_15360, QNK12_18330, QNK12_25245.
  Succinate semialdehyde <=> Succinate. Succinate semialdehyde + NADP+ + H2O <=> Succinate + NADPH + H+ (R00714, EC 1.2.1.16, 1.2.1.79). Catalysed by succinate-semialdehyde dehydrogenase / glutarate-semialdehyde dehydrogenase: QNK12_05055, QNK12_15360, QNK12_18330, QNK12_25245.
  (S)-3-Hydroxybutanoyl-CoA <=> Acetoacetyl-CoA. (S)-3-Hydroxybutanoyl-CoA + NADP+ <=> Acetoacetyl-CoA + NADPH + H+ (R01976, EC 1.1.1.157). Catalysed by 3-hydroxybutyryl-CoA dehydrogenase: QNK12_10455, QNK12_18815, QNK12_19325, QNK12_19925, QNK12_28360, QNK12_30420.
  L-Glutamate <=> L-Glutamine. 2 L-Glutamate + NADP+ <=> L-Glutamine + 2-Oxoglutarate + NADPH + H+ (R00114, EC 1.4.1.13). Catalysed by glutamate synthase (NADPH) large chain: QNK12_05265.
  L-Glutamate <=> 2-Oxoglutarate. L-Glutamate + NAD+ + H2O <=> 2-Oxoglutarate + Ammonia + NADH + H+ (R00243, EC 1.4.1.2). Catalysed by glutamate dehydrogenase: QNK12_10975, QNK12_13750, QNK12_22190, QNK12_25280.
  2-Oxoglutarate <=> Succinyl-CoA. 2-Oxoglutarate + CoA + NAD+ <=> Succinyl-CoA + CO2 + NADH + H+ (R08549, EC 1.2.1.105). Catalysed by 2-oxoglutarate dehydrogenase E1 component: QNK12_07570, QNK12_13755, QNK12_21030; dihydrolipoyl dehydrogenase: lpdA; 2-oxoglutarate dehydrogenase E2 component (dihydrolipoamide succinyltransferase): odhB (QNK12_07565), odhB (QNK12_13760), odhB (QNK12_21025).
  4-Aminobutanoate <=> Succinate semialdehyde. 4-Aminobutanoate + 2-Oxoglutarate <=> Succinate semialdehyde + L-Glutamate (R01648, EC 2.6.1.19). Catalysed by 4-aminobutyrate aminotransferase: QNK12_28145; 4-aminobutyrate aminotransferase / (S)-3-amino-2-methylpropionate transaminase / 5-aminovalerate transaminase: gabT.
  L-Glutamyl-tRNA(Glu) <=> (S)-4-Amino-5-oxopentanoate. L-Glutamyl-tRNA(Glu) + NADPH + H+ <=> (S)-4-Amino-5-oxopentanoate + tRNA(Glu) + NADP+ (R04109, EC 1.2.1.70). Catalysed by glutamyl-tRNA reductase: hemA (QNK12_07480), hemA (QNK12_23925).
  (S)-4-Amino-5-oxopentanoate <=> 5-Aminolevulinate. 5-Aminolevulinate <=> (S)-4-Amino-5-oxopentanoate (R02272, EC 5.4.3.8). Catalysed by glutamate-1-semialdehyde 2,1-aminomutase: QNK12_05270, hemL (QNK12_23900).
  5-Aminolevulinate <=> Porphobilinogen. 2 5-Aminolevulinate <=> Porphobilinogen + 2 H2O (R00036, EC 4.2.1.24). Catalysed by porphobilinogen synthase: hemB (QNK12_23905).
  Porphobilinogen <=> Hydroxymethylbilane. 4 Porphobilinogen + H2O <=> Hydroxymethylbilane + 4 Ammonia (R00084, EC 2.5.1.61). Catalysed by hydroxymethylbilane synthase: hemC (QNK12_23915).
  Hydroxymethylbilane <=> Uroporphyrinogen III. Hydroxymethylbilane <=> Uroporphyrinogen III + H2O (R03165, EC 4.2.1.75). Catalysed by uroporphyrinogen-III synthase: QNK12_10550, QNK12_23910; uroporphyrinogen III methyltransferase / synthase: cobA (QNK12_01750).
  Uroporphyrinogen III <=> Precorrin 2. 2 S-Adenosyl-L-methionine + Uroporphyrinogen III <=> 2 S-Adenosyl-L-homocysteine + Precorrin 2 (R03194, EC 2.1.1.107). Catalysed by uroporphyrin-III C-methyltransferase: cobA (QNK12_02430), cobA (QNK12_12865), cobA (QNK12_17965); uroporphyrinogen III methyltransferase / synthase: cobA.
  Isocitrate <=> Glyoxylate. Isocitrate <=> Succinate + Glyoxylate (R00479, EC 4.1.3.1). Catalysed by isocitrate/methylisocitrate lyase: aceA.
  3-Phospho-D-glycerate <=> 3-Phosphonooxypyruvate. 3-Phospho-D-glycerate + NAD+ <=> 3-Phosphonooxypyruvate + NADH + H+ (R01513, EC 1.1.1.95). Catalysed by D-3-phosphoglycerate dehydrogenase / 2-oxoglutarate reductase: QNK12_19895, QNK12_22065, QNK12_22080, serA (QNK12_25230), QNK12_30915.
  D-Glyceraldehyde 3-phosphate <=> 3-Phospho-D-glycerate. D-Glyceraldehyde 3-phosphate + NADP+ + H2O <=> 3-Phospho-D-glycerate + NADPH + H+ (R01058, EC 1.2.1.9). Catalysed by glyceraldehyde-3-phosphate dehydrogenase (NADP+): QNK12_10065.
  Glycerone phosphate <=> Methylglyoxal. Glycerone phosphate <=> Methylglyoxal + Orthophosphate (R01016, EC 4.2.3.3). Catalysed by methylglyoxal synthase: mgsA (QNK12_21895).
  D-Ribose 5-phosphate <=> 5-Phospho-alpha-D-ribose 1-diphosphate. ATP + D-Ribose 5-phosphate <=> AMP + 5-Phospho-alpha-D-ribose 1-diphosphate (R01049, EC 2.7.6.1). Catalysed by ribose-phosphate pyrophosphokinase: QNK12_00290, QNK12_16025.
  Glutaryl-CoA <=> Glutaconyl-1-CoA. Glutaryl-CoA + Acceptor <=> Glutaconyl-1-CoA + Reduced acceptor (R05579, EC 1.3.99.32). Catalysed by glutaryl-CoA dehydrogenase (non-decarboxylating): QNK12_18775.
  D-Lysine <=> 6-Amino-2-oxohexanoate. D-Lysine + 2-Oxo acid <=> 6-Amino-2-oxohexanoate + D-Amino acid (R02851, EC 2.6.1.21). Catalysed by D-alanine transaminase: dat (QNK12_29635).
  L-Serine <=> O-Acetyl-L-serine. L-Serine + Acetyl-CoA <=> O-Acetyl-L-serine + CoA (R00586, EC 2.3.1.30). Catalysed by serine O-acetyltransferase: cysE (QNK12_00560).
  Hydrogen sulfide + O-Acetyl-L-serine <=> Acetate + L-Cysteine. O-Acetyl-L-serine + Hydrogen sulfide <=> L-Cysteine + Acetate (R00897, EC 2.5.1.47). Catalysed by cysteine synthase: cysK (QNK12_00400), cysK (QNK12_11105).
  L-Serine <=> 5,10-Methylenetetrahydromethanopterin. L-Serine + 5,6,7,8-Tetrahydromethanopterin <=> 5,10-Methylenetetrahydromethanopterin + Glycine + H2O (R09099, EC 2.1.2.1). Catalysed by glycine hydroxymethyltransferase: QNK12_16455, glyA.
  2-Phospho-D-glycerate <=> 3-Phospho-D-glycerate (R01518, EC 5.4.2.11, 5.4.2.12). Catalysed by 2,3-bisphosphoglycerate-dependent phosphoglycerate mutase: gpmA (QNK12_27625); 2,3-bisphosphoglycerate-independent phosphoglycerate mutase: gpmI (QNK12_26565).
  alpha-D-Glucose 6-phosphate <=> beta-D-Fructose 6-phosphate (R02740, EC 5.3.1.9). Catalysed by glucose-6-phosphate isomerase: QNK12_22120, QNK12_26070.
  Homogentisate <=> 4-Maleylacetoacetate. Homogentisate + Oxygen <=> 4-Maleylacetoacetate (R02519, EC 1.13.11.5). Catalysed by homogentisate 1,2-dioxygenase: QNK12_20495.
  2,5-Dihydroxybenzoate <=> Maleylpyruvate. 2,5-Dihydroxybenzoate + Oxygen <=> Maleylpyruvate (R02656, EC 1.13.11.4). Catalysed by gentisate 1,2-dioxygenase: QNK12_04430.
  3-Fumarylpyruvate <=> Fumarate + Pyruvate. 3-Fumarylpyruvate + H2O <=> Fumarate + Pyruvate (R01085, EC 3.7.1.5). Catalysed by acylpyruvate hydrolase: QNK12_04435.
  Formate <=> CO2. Formate + NAD+ <=> H+ + CO2 + NADH (R00519, EC 1.17.1.9). Catalysed by formate dehydrogenase major subunit: fdhF (QNK12_17935).
  4-Nitrophenol <=> 4-Nitrocatechol. 4-Nitrophenol + Oxygen + NADH + H+ <=> 4-Nitrocatechol + NAD+ + H2O (R03023, EC 1.14.13.29). Catalysed by 4-nitrophenol 2-monooxygenase / 4-nitrocatechol 4-monooxygenase, reductase component: QNK12_10785.
  3-Hydroxybenzoate <=> 2,5-Dihydroxybenzoate. 3-Hydroxybenzoate + Oxygen + NADH + H+ <=> 2,5-Dihydroxybenzoate + NAD+ + H2O (R02589, EC 1.14.13.24). Catalysed by 3-hydroxybenzoate 6-monooxygenase: QNK12_04440.
  (2R,3S)-2,3-Dimethylmalate <=> Pyruvate. (2R,3S)-2,3-Dimethylmalate <=> Propanoate + Pyruvate (R01355, EC 4.1.3.32). Catalysed by 2,3-dimethylmalate lyase: QNK12_15515.
  S-(Hydroxymethyl)glutathione <=> S-Formylglutathione. S-(Hydroxymethyl)glutathione + NAD+ <=> S-Formylglutathione + NADH + H+ (R06983, EC 1.1.1.284). Catalysed by S-(hydroxymethyl)glutathione dehydrogenase / alcohol dehydrogenase: QNK12_18285.
  Methylamine <=> N-Methyl-L-glutamate. Methylamine + L-Glutamate <=> Ammonia + N-Methyl-L-glutamate (R01586, EC 2.1.1.21). Catalysed by methylamine---glutamate N-methyltransferase subunit C: QNK12_01225.
  D-Gluconic acid <=> 6-Phospho-D-gluconate. ATP + D-Gluconic acid <=> ADP + 6-Phospho-D-gluconate (R01737, EC 2.7.1.12). Catalysed by gluconokinase: gntK (QNK12_05705), gntK (QNK12_09390).
  L-Aspartate 4-semialdehyde <=> (2S,4S)-4-Hydroxy-2,3,4,5-tetrahydrodipicolinate. L-Aspartate 4-semialdehyde + Pyruvate <=> (2S,4S)-4-Hydroxy-2,3,4,5-tetrahydrodipicolinate + H2O (R10147, EC 4.3.3.7). Catalysed by 4-hydroxy-tetrahydrodipicolinate synthase: dapA (QNK12_02440), dapA (QNK12_02685), dapA (QNK12_09190).
  5-Hydroxyectoine <=> (2S,3S)-2-Acetamido-3-hydroxy-4-aminobutyrate. 5-Hydroxyectoine + H2O <=> (2S,3S)-2-Acetamido-3-hydroxy-4-aminobutyrate (R13638, EC 3.5.4.44). Catalysed by ectoine hydrolase: QNK12_27755, QNK12_27785.
  3-Hydroxypimeloyl-CoA <=> 3-Oxopimeloyl-CoA. 3-Hydroxypimeloyl-CoA + NAD+ <=> 3-Oxopimeloyl-CoA + NADH + H+ (R05305, EC 1.1.1.35). Catalysed by 3-hydroxyacyl-CoA dehydrogenase: QNK12_26380.
  3-Oxopimeloyl-CoA <=> Glutaryl-CoA. 3-Oxopimeloyl-CoA + CoA <=> Glutaryl-CoA + Acetyl-CoA (R05586, EC 2.3.1.16). Catalysed by acetyl-CoA acyltransferase: QNK12_03760, QNK12_26375.
  Xanthine <=> Urate. Xanthine + NAD+ + H2O <=> Urate + NADH + H+ (R02103, EC 1.17.1.4). Catalysed by xanthine dehydrogenase molybdenum-binding subunit: QNK12_11445.
  Urate <=> 5-Hydroxyisourate. Urate + Oxygen + H2O <=> 5-Hydroxyisourate + Hydrogen peroxide (R02106, EC 1.7.3.3). Catalysed by urate oxidase / 2-oxo-4-hydroxy-4-carboxy-5-ureidoimidazoline decarboxylase: pucL (QNK12_07465), pucL (QNK12_14035).
  5-Hydroxyisourate <=> 5-Hydroxy-2-oxo-4-ureido-2,5-dihydro-1H-imidazole-5-carboxylate. 5-Hydroxyisourate + H2O <=> 5-Hydroxy-2-oxo-4-ureido-2,5-dihydro-1H-imidazole-5-carboxylate (R06601, EC 3.5.2.17). Catalysed by 5-hydroxyisourate hydrolase: uraH (QNK12_07470), uraH (QNK12_14040).
  5-Hydroxy-2-oxo-4-ureido-2,5-dihydro-1H-imidazole-5-carboxylate <=> (S)-Allantoin. 5-Hydroxy-2-oxo-4-ureido-2,5-dihydro-1H-imidazole-5-carboxylate <=> (S)-Allantoin + CO2 (R06604, EC 4.1.1.97). Catalysed by urate oxidase / 2-oxo-4-hydroxy-4-carboxy-5-ureidoimidazoline decarboxylase: pucL.
  (S)-Allantoin <=> Allantoate. (S)-Allantoin + H2O <=> Allantoate (R02425, EC 3.5.2.5). Catalysed by allantoinase: QNK12_07115, allB (QNK12_07165), allB (QNK12_14045).
  Urea <=> HCO3- + Ammonia. Urea + 2 H2O <=> HCO3- + 2 Ammonia (R13420, EC 3.5.1.5). Catalysed by urease subunit alpha: ureC (QNK12_10495); urease subunit beta: ureB (QNK12_10490); urease subunit gamma: QNK12_10485.
  Ammonia <=> L-Glutamine. ATP + L-Glutamate + Ammonia <=> ADP + Orthophosphate + L-Glutamine (R00253, EC 6.3.1.2). Catalysed by glutamine synthetase: glnA (QNK12_09770), glnA (QNK12_12985), QNK12_28170.
  Allantoate <=> (S)-Ureidoglycine. Allantoate + H2O <=> (S)-Ureidoglycine + Ammonia + CO2 (R02423, EC 3.5.3.9). Catalysed by allantoate deiminase: QNK12_07105, QNK12_10810, QNK12_14050, QNK12_16240, QNK12_29385.
  (S)-Ureidoglycine <=> (S)-Ureidoglycolate. (S)-Ureidoglycine + H2O <=> (S)-Ureidoglycolate + Ammonia (R05554, EC 3.5.3.26). Catalysed by (S)-ureidoglycine aminohydrolase: allE (QNK12_07120).
  (S)-Allantoin <=> (R)(-)-Allantoin (R03925, EC 5.1.99.3). Catalysed by allantoin racemase: QNK12_07150.
  1,3,7-Trimethyluric acid <=> 3,6,8-Trimethylallantoin. 1,3,7-Trimethyluric acid + Oxygen + 2 H2O <=> 3,6,8-Trimethylallantoin + CO2 + Hydrogen peroxide (R07981, EC 1.7.3.3). Catalysed by urate oxidase / 2-oxo-4-hydroxy-4-carboxy-5-ureidoimidazoline decarboxylase: pucL.
  Acrylic acid <=> Acrylamide. Acrylic acid + Ammonia <=> Acrylamide + H2O (R05551, EC 3.5.1.4). Catalysed by amidase: QNK12_04015, QNK12_07145.
  3'-Phosphoadenylyl sulfate <=> Adenylyl sulfate. 3'-Phosphoadenylyl sulfate + H2O <=> Adenylyl sulfate + Orthophosphate (R00508, EC 3.1.3.7). Catalysed by bifunctional oligoribonuclease and PAP phosphatase NrnA: QNK12_24310.
  O-Succinyl-L-homoserine + Hydrogen sulfide <=> L-Homocysteine + Succinate (R01288, EC 2.5.1.48). Catalysed by cystathionine gamma-synthase: QNK12_05125, QNK12_25785, QNK12_27775.
  Thiosulfate <=> Sulfite. Thiosulfate + Cyanide ion <=> Sulfite + Thiocyanate (R01931, EC 2.8.1.1). Catalysed by thiosulfate/3-mercaptopyruvate sulfurtransferase: QNK12_21645.
  Carbamoyl phosphate <=> Ammonia + CO2. ATP + Ammonia + HCO3- <=> ADP + Carbamoyl phosphate + H2O (R00150, EC 2.7.2.2). Catalysed by carbamate kinase: arcC (QNK12_30850).
  D-Glucose 1-phosphate <=> UDP-glucose. UTP + D-Glucose 1-phosphate <=> Diphosphate + UDP-glucose (R00289, EC 2.7.7.9). Catalysed by UTP--glucose-1-phosphate uridylyltransferase: galU (QNK12_04865), galU (QNK12_25725), galU (QNK12_31070).
  UDP-glucose <=> UDP-glucuronate. UDP-glucose + H2O + 2 NAD+ <=> UDP-glucuronate + 2 NADH + 2 H+ (R00286, EC 1.1.1.22). Catalysed by UDPglucose 6-dehydrogenase: QNK12_04840, QNK12_27745.
  Ethanol <=> Acetaldehyde. Ethanol + NADP+ <=> Acetaldehyde + NADPH + H+ (R00746, EC 1.1.1.2). Catalysed by alcohol dehydrogenase (NADP+): QNK12_19555.
  Ethanol <=> Acetaldehyde. Ethanol + NAD+ <=> Acetaldehyde + NADH + H+ (R00754, EC 1.1.1.1). Catalysed by alcohol dehydrogenase: QNK12_15355; S-(hydroxymethyl)glutathione dehydrogenase / alcohol dehydrogenase: QNK12_18285; acetaldehyde dehydrogenase / alcohol dehydrogenase: adhE; alcohol dehydrogenase: QNK12_29520.
  D-Fructose 1-phosphate <=> Glycerone phosphate. D-Fructose 1-phosphate <=> Glycerone phosphate + D-Glyceraldehyde (R02568, EC 4.1.2.13). Catalysed by fructose-bisphosphate aldolase, class II: QNK12_30365.
  alpha-D-Glucose <=> beta-D-Glucose (R01602, EC 5.1.3.3). Catalysed by aldose 1-epimerase: QNK12_02115.
  beta-D-Glucose <=> beta-D-Glucose 6-phosphate. ATP + beta-D-Glucose <=> ADP + beta-D-Glucose 6-phosphate (R01600, EC 2.7.1.2). Catalysed by glucokinase: QNK12_22995, QNK12_27505.
  alpha-D-Glucose <=> alpha-D-Glucose 6-phosphate. ATP + alpha-D-Glucose <=> ADP + alpha-D-Glucose 6-phosphate (R01786, EC 2.7.1.2). Catalysed by glucokinase: QNK12_22995, QNK12_27505.
  D-Glucose 1-phosphate <=> alpha-D-Glucose 6-phosphate (R00959, EC 5.4.2.2). Catalysed by phosphoglucomutase: QNK12_05815.
  Butanal <=> Butanoyl-CoA. Butanal + CoA + NAD+ <=> Butanoyl-CoA + NADH + H+ (R01172, EC 1.2.1.10). Catalysed by acetaldehyde dehydrogenase (acetylating): QNK12_17465, QNK12_19090; acetaldehyde dehydrogenase / alcohol dehydrogenase: adhE; acetaldehyde dehydrogenase: QNK12_05500.
  Butanoyl-CoA <=> Crotonoyl-CoA. Butanoyl-CoA + FAD <=> FADH2 + Crotonoyl-CoA (R01175, EC 1.3.8.1). Catalysed by butyryl-CoA dehydrogenase: QNK12_20695, QNK12_29800, QNK12_30410.
  D-Glucuronate <=> D-Fructuronate (R01482, EC 5.3.1.12). Catalysed by glucuronate isomerase: uxaC.
  L-Homoserine <=> O-Phospho-L-homoserine. ATP + L-Homoserine <=> ADP + O-Phospho-L-homoserine (R01771, EC 2.7.1.39). Catalysed by homoserine kinase: thrB (QNK12_25220).
  O-Phospho-L-homoserine <=> L-Threonine. O-Phospho-L-homoserine + H2O <=> L-Threonine + Orthophosphate (R01466, EC 4.2.3.1). Catalysed by threonine synthase: thrC (QNK12_10160).
  L-Threonine <=> Glycine. L-Threonine <=> Glycine + Acetaldehyde (R00751, EC 4.1.2.48). Catalysed by threonine aldolase: QNK12_12815.
  L-Homoserine <=> L-Aspartate 4-semialdehyde. L-Homoserine + NAD+ <=> L-Aspartate 4-semialdehyde + NADH + H+ (R01773, EC 1.1.1.3). Catalysed by homoserine dehydrogenase: QNK12_05130, QNK12_05165, QNK12_25225, QNK12_27765.
  L-Homoserine <=> L-Aspartate 4-semialdehyde. L-Homoserine + NADP+ <=> L-Aspartate 4-semialdehyde + NADPH + H+ (R01775, EC 1.1.1.3). Catalysed by homoserine dehydrogenase: QNK12_05130, QNK12_05165, QNK12_25225, QNK12_27765.
  L-Homoserine <=> O-Succinyl-L-homoserine. Succinyl-CoA + L-Homoserine <=> CoA + O-Succinyl-L-homoserine (R01777, EC 2.3.1.46). Catalysed by homoserine O-acetyltransferase/O-succinyltransferase: QNK12_13235; homoserine O-succinyltransferase/O-acetyltransferase: metA (QNK12_21570).
  (S)-Lactate <=> Pyruvate. (S)-Lactate + NAD+ <=> Pyruvate + NADH + H+ (R00703, EC 1.1.1.27). Catalysed by L-lactate dehydrogenase: QNK12_23015.
  (4R,7R)-4-Isopropenyl-7-methyl-2-oxo-oxepanone <=> (3R)-6-Hydroxy-3-isopropenyl-heptanoate. (4R,7R)-4-Isopropenyl-7-methyl-2-oxo-oxepanone + H2O <=> (3R)-6-Hydroxy-3-isopropenyl-heptanoate (R06390, EC 3.1.1.83). Catalysed by epsilon-lactone hydrolase: QNK12_12380.
  epsilon-Caprolactone <=> 6-Hydroxyhexanoic acid. epsilon-Caprolactone + H2O <=> 6-Hydroxyhexanoic acid (R03751, EC 3.1.1.83). Catalysed by epsilon-lactone hydrolase: QNK12_12380.
  4-Hydroxyphenylacetate <=> 3,4-Dihydroxyphenylacetate. 4-Hydroxyphenylacetate + Oxygen + NADH + H+ <=> 3,4-Dihydroxyphenylacetate + NAD+ + H2O (R02698, EC 1.14.14.9). Catalysed by 4-hydroxyphenylacetate 3-monooxygenase: QNK12_02810, QNK12_10790, hpaB (QNK12_11590), hpaB (QNK12_14400); anthranilate 3-monooxygenase (FAD) / 4-hydroxyphenylacetate 3-monooxygenase: QNK12_05460.
  N-Succinyl-LL-2,6-diaminoheptanedioate <=> LL-2,6-Diaminoheptanedioate. N-Succinyl-LL-2,6-diaminoheptanedioate + H2O <=> Succinate + LL-2,6-Diaminoheptanedioate (R02734, EC 3.5.1.18). Catalysed by succinyl-diaminopimelate desuccinylase: QNK12_10395, pepV (QNK12_24620).
  LL-2,6-Diaminoheptanedioate <=> meso-2,6-Diaminoheptanedioate (R02735, EC 5.1.1.7). Catalysed by diaminopimelate epimerase: dapF (QNK12_21170).
  meso-2,6-Diaminoheptanedioate <=> L-Lysine. meso-2,6-Diaminoheptanedioate <=> L-Lysine + CO2 (R00451, EC 4.1.1.20). Catalysed by diaminopimelate decarboxylase: lysA (QNK12_22360).
  L-Fuculose 1-phosphate <=> (S)-Lactaldehyde + Glycerone phosphate. L-Fuculose 1-phosphate <=> Glycerone phosphate + (S)-Lactaldehyde (R02262, EC 4.1.2.17). Catalysed by L-fuculose-phosphate aldolase: QNK12_16950.
  D-Fructose <=> D-Fructose 1-phosphate. Protein N(pi)-phospho-L-histidine + D-Fructose <=> Protein histidine + D-Fructose 1-phosphate (R03232, EC 2.7.1.202). Catalysed by fructose PTS system EIIBC or EIIC component: QNK12_21115.
  2-Carboxy-2,5-dihydro-5-oxofuran-2-acetate <=> 2-Oxo-2,3-dihydrofuran-5-acetate. 2-Carboxy-2,5-dihydro-5-oxofuran-2-acetate <=> 2-Oxo-2,3-dihydrofuran-5-acetate + CO2 (R03470, EC 4.1.1.44). Catalysed by 4-carboxymuconolactone decarboxylase: QNK12_19505.
  D-Allose 6-phosphate <=> D-Allulose 6-phosphate (R09030, EC 5.3.1.6). Catalysed by ribose 5-phosphate isomerase B: rpiB.
  3-Hydroxy-3-(4-methylpent-3-en-1-yl)glutaryl-CoA <=> 7-Methyl-3-oxo-6-octenoyl-CoA. 3-Hydroxy-3-(4-methylpent-3-en-1-yl)glutaryl-CoA <=> 7-Methyl-3-oxo-6-octenoyl-CoA + Acetate (R08090, EC 4.1.3.4). Catalysed by hydroxymethylglutaryl-CoA lyase: QNK12_04965, QNK12_10300.
  7-Methyl-3-oxo-6-octenoyl-CoA <=> 5-Methylhex-4-enoyl-CoA + Acetyl-CoA. 7-Methyl-3-oxo-6-octenoyl-CoA + CoA <=> 5-Methylhex-4-enoyl-CoA + Acetyl-CoA (R08091, EC 2.3.1.16). Catalysed by acetyl-CoA acyltransferase: QNK12_03760, QNK12_26375.
  (2E)-5-Methylhexa-2,4-dienoyl-CoA <=> 3-Hydroxy-5-methylhex-4-enoyl-CoA. (2E)-5-Methylhexa-2,4-dienoyl-CoA + H2O <=> 3-Hydroxy-5-methylhex-4-enoyl-CoA (R08093, EC 4.2.1.17). Catalysed by enoyl-CoA hydratase: QNK12_10440.
  5-Methyl-3-oxo-4-hexenoyl-CoA <=> 3-Methylcrotonyl-CoA. 5-Methyl-3-oxo-4-hexenoyl-CoA + CoA <=> 3-Methylcrotonyl-CoA + Acetyl-CoA (R08095, EC 2.3.1.16). Catalysed by acetyl-CoA acyltransferase: QNK12_03760, QNK12_26375.
  2-Aminoethylphosphonate <=> Phosphonoacetaldehyde. 2-Aminoethylphosphonate + Pyruvate <=> Phosphonoacetaldehyde + L-Alanine (R04152, EC 2.6.1.37). Catalysed by 2-aminoethylphosphonate-pyruvate transaminase: phnW (QNK12_17495).
  O-Phospho-L-serine <=> 3-Phosphonooxypyruvate. O-Phospho-L-serine + 2-Oxoglutarate <=> 3-Phosphonooxypyruvate + L-Glutamate (R04173, EC 2.6.1.52). Catalysed by phosphoserine aminotransferase: serC (QNK12_18670).
  2,3,4,5-Tetrahydrodipicolinate <=> (2S,4S)-4-Hydroxy-2,3,4,5-tetrahydrodipicolinate. 2,3,4,5-Tetrahydrodipicolinate + NAD+ + H2O <=> (2S,4S)-4-Hydroxy-2,3,4,5-tetrahydrodipicolinate + NADH + H+ (R04198, EC 1.17.1.8). Catalysed by 4-hydroxy-tetrahydrodipicolinate reductase: dapB (QNK12_21900).
  2,3,4,5-Tetrahydrodipicolinate <=> (2S,4S)-4-Hydroxy-2,3,4,5-tetrahydrodipicolinate. 2,3,4,5-Tetrahydrodipicolinate + NADP+ + H2O <=> (2S,4S)-4-Hydroxy-2,3,4,5-tetrahydrodipicolinate + NADPH + H+ (R04199, EC 1.17.1.8). Catalysed by 4-hydroxy-tetrahydrodipicolinate reductase: dapB.
  N-Succinyl-LL-2,6-diaminoheptanedioate <=> N-Succinyl-2-L-amino-6-oxoheptanedioate. N-Succinyl-LL-2,6-diaminoheptanedioate + 2-Oxoglutarate <=> N-Succinyl-2-L-amino-6-oxoheptanedioate + L-Glutamate (R04475, EC 2.6.1.17). Catalysed by acetylornithine/N-succinyldiaminopimelate aminotransferase: QNK12_05090.
  Chloroacetaldehyde <=> Chloroacetic acid. Chloroacetaldehyde + NAD+ + H2O <=> Chloroacetic acid + NADH + H+ (R05286, EC 1.2.1.3). Catalysed by aldehyde dehydrogenase (NAD+): QNK12_02690, QNK12_10450, QNK12_10825, QNK12_17225, QNK12_25920.
  Chloroacetic acid <=> Glycolate. Chloroacetic acid + H2O <=> Glycolate + Hydrochloric acid (R05287, EC 3.8.1.2). Catalysed by 2-haloacid dehalogenase: QNK12_12800.
  trans-3-Chloro-2-propene-1-ol <=> trans-3-Chloroallyl aldehyde. trans-3-Chloro-2-propene-1-ol + NAD+ <=> trans-3-Chloroallyl aldehyde + NADH + H+ (R05233, EC 1.1.1.1). Catalysed by alcohol dehydrogenase: QNK12_15355; S-(hydroxymethyl)glutathione dehydrogenase / alcohol dehydrogenase: QNK12_18285; acetaldehyde dehydrogenase / alcohol dehydrogenase: adhE; alcohol dehydrogenase: QNK12_29520.
  trans-3-Chloroallyl aldehyde <=> trans-3-Chloroacrylic acid. trans-3-Chloroallyl aldehyde + H2O <=> trans-3-Chloroacrylic acid + 2 H+ (R05237, EC 1.2.1.3). Catalysed by aldehyde dehydrogenase (NAD+): QNK12_02690, QNK12_10450, QNK12_10825, QNK12_17225, QNK12_25920.
  cis-3-Chloro-2-propene-1-ol <=> cis-3-Chloroallyl aldehyde. cis-3-Chloro-2-propene-1-ol + NAD+ <=> cis-3-Chloroallyl aldehyde + NADH + H+ (R05234, EC 1.1.1.1). Catalysed by alcohol dehydrogenase: QNK12_15355; S-(hydroxymethyl)glutathione dehydrogenase / alcohol dehydrogenase: QNK12_18285; acetaldehyde dehydrogenase / alcohol dehydrogenase: adhE; alcohol dehydrogenase: QNK12_29520.
  cis-3-Chloroallyl aldehyde <=> cis-3-Chloroacrylic acid. cis-3-Chloroallyl aldehyde + H2O <=> cis-3-Chloroacrylic acid + 2 H+ (R05238, EC 1.2.1.3). Catalysed by aldehyde dehydrogenase (NAD+): QNK12_02690, QNK12_10450, QNK12_10825, QNK12_17225, QNK12_25920.
  2-Hydroxy-1,4-benzoquinone <=> Benzene-1,2,4-triol. 2-Hydroxy-1,4-benzoquinone + NADH + H+ <=> Benzene-1,2,4-triol + NAD+ (R05399, EC 1.6.5.7). Catalysed by 2-hydroxy-1,4-benzoquinone reductase: QNK12_29740.
  Benzoylacetyl-CoA <=> Benzoyl-CoA. Benzoylacetyl-CoA + CoA <=> Benzoyl-CoA + Acetyl-CoA (R05506, EC 2.3.1.16). Catalysed by acetyl-CoA acyltransferase: QNK12_03760, QNK12_26375.
  (4S,7R)-4-Isopropenyl-7-methyl-2-oxo-oxepanone <=> (3S)-6-Hydroxy-3-isopropenyl-heptanoate. (4S,7R)-4-Isopropenyl-7-methyl-2-oxo-oxepanone + H2O <=> (3S)-6-Hydroxy-3-isopropenyl-heptanoate (R06392, EC 3.1.1.83). Catalysed by epsilon-lactone hydrolase: QNK12_12380.
  4-Hydroxyphenacyl alcohol <=> 4-Hydroxybenzoate. 4-Hydroxyphenacyl alcohol + Oxygen <=> 4-Hydroxybenzoate + Formate (R01305, EC 1.13.11.41). Catalysed by 2,4'-dihydroxyacetophenone dioxygenase: QNK12_20700.
  1-Hydroxymethylnaphthalene <=> 1-Naphthaldehyde. 1-Hydroxymethylnaphthalene + NAD+ <=> 1-Naphthaldehyde + NADH + H+ (R06917, EC 1.1.1.1). Catalysed by alcohol dehydrogenase: QNK12_15355; S-(hydroxymethyl)glutathione dehydrogenase / alcohol dehydrogenase: QNK12_18285; acetaldehyde dehydrogenase / alcohol dehydrogenase: adhE; alcohol dehydrogenase: QNK12_29520.
  (2-Naphthyl)methanol <=> 2-Naphthaldehyde. (2-Naphthyl)methanol + NAD+ <=> 2-Naphthaldehyde + NADH + H+ (R06927, EC 1.1.1.1). Catalysed by alcohol dehydrogenase: QNK12_15355; S-(hydroxymethyl)glutathione dehydrogenase / alcohol dehydrogenase: QNK12_18285; acetaldehyde dehydrogenase / alcohol dehydrogenase: adhE; alcohol dehydrogenase: QNK12_29520.
  2-Phenylacetamide <=> Phenylacetic acid. 2-Phenylacetamide + H2O <=> Phenylacetic acid + Ammonia (R02540, EC 3.5.1.4). Catalysed by amidase: QNK12_04015, QNK12_07145.
  Phenylacetonitrile <=> Phenylacetic acid. Phenylacetonitrile + 2 H2O <=> Phenylacetic acid + Ammonia (R07855, EC 3.5.5.1). Catalysed by nitrilase: QNK12_19470.
  3-Hydroxy-5-oxohexanoate <=> 3-Hydroxy-5-oxohexanoyl-CoA. 3-Hydroxy-5-oxohexanoate + Acetyl-CoA <=> 3-Hydroxy-5-oxohexanoyl-CoA + Acetate (R07832, EC 2.8.3.8). Catalysed by acetate CoA/acetoacetate CoA-transferase alpha subunit: QNK12_07760, QNK12_21345; acetate CoA/acetoacetate CoA-transferase beta subunit: QNK12_21340.
  Benzonitrile <=> Benzoate. Benzonitrile + 2 H2O <=> Benzoate + Ammonia (R05591, EC 3.5.5.1). Catalysed by nitrilase: QNK12_19470.
  Benzamide <=> Benzoate. Benzamide + H2O <=> Benzoate + Ammonia (R05590, EC 3.5.1.4). Catalysed by amidase: QNK12_04015, QNK12_07145.
  2,4-Diamino-6-nitrotoluene <=> 2,4-Diamino-6-hydroxylaminotoluene (R08034, EC 1.2.7.1). Catalysed by pyruvate ferredoxin oxidoreductase alpha subunit: QNK12_07965, QNK12_16160; pyruvate ferredoxin oxidoreductase gamma subunit: QNK12_07960, QNK12_16165.
  L-Fucono-1,5-lactone <=> L-Fuconate. L-Fucono-1,5-lactone + H2O <=> L-Fuconate (R10689, EC 3.1.1.120). Catalysed by L-fucono-1,5-lactonase: QNK12_03445.
  Methanesulfonic acid <=> Sulfite. Methanesulfonic acid + Reduced FMN + Oxygen <=> FMN + Sulfite + H2O + Formaldehyde (R10206, EC 1.14.14.34, 1.14.14.5). Catalysed by FMN reductase: ssuE (QNK12_18110).
  3,24-Dioxocholest-4-en-26-oyl-CoA <=> 3-Oxochol-4-en-24-oyl-CoA. 3,24-Dioxocholest-4-en-26-oyl-CoA + CoA <=> 3-Oxochol-4-en-24-oyl-CoA + Propanoyl-CoA (R13467, EC 2.3.1.16). Catalysed by acetyl-CoA acyltransferase: QNK12_03760, QNK12_26375.
  3,22-Dioxochol-4-en-24-oyl-CoA <=> 3-Oxopregnene-20-carboxyl-CoA. 3,22-Dioxochol-4-en-24-oyl-CoA + CoA <=> 3-Oxopregnene-20-carboxyl-CoA + Acetyl-CoA (R13471, EC 2.3.1.16). Catalysed by acetyl-CoA acyltransferase: QNK12_03760, QNK12_26375.
  3-[(3aS,4S,5R,7aS)-5-Hydroxy-7a-methyl-1-oxooctahydro-1H-inden-4-yl]-3-oxopropanoyl-CoA <=> (3aS,4S,5R,7aS)-5-Hydroxy-7a-methyl-1-oxooctahydro-1H-indene-4-carboxyl-CoA + Acetyl-CoA. 3-[(3aS,4S,5R,7aS)-5-Hydroxy-7a-methyl-1-oxooctahydro-1H-inden-4-yl]-3-oxopropanoyl-CoA + CoA <=> (3aS,4S,5R,7aS)-5-Hydroxy-7a-methyl-1-oxooctahydro-1H-indene-4-carboxyl-CoA + Acetyl-CoA (R13479, EC 2.3.1.16). Catalysed by acetyl-CoA acyltransferase: QNK12_03760, QNK12_26375.
  9-Carboxy-6-methyl-3,7-dioxononanoyl-CoA <=> 7-Carboxy-4-methyl-5-oxoheptanoyl-CoA. 9-Carboxy-6-methyl-3,7-dioxononanoyl-CoA + CoA <=> 7-Carboxy-4-methyl-5-oxoheptanoyl-CoA + Acetyl-CoA (R13483, EC 2.3.1.16). Catalysed by acetyl-CoA acyltransferase: QNK12_03760, QNK12_26375.

Other genes on the map
  QNK12_19340: CaiB/BaiF CoA-transferase family protein [K01796; EC 5.1.99.4]
  QNK12_03475: RbsD/FucU domain-containing protein [K02431; EC 5.1.3.29]

Modules complete in this genome
  Formaldehyde assimilation, ribulose monophosphate pathway (M00345)
  Pentose phosphate pathway (Pentose phosphate cycle) (M00004)
  Pentose phosphate pathway, oxidative phase, glucose-6P => ribulose-5P (M00006)
  Pentose phosphate pathway, non-oxidative phase, fructose-6P => ribose-5P (M00007)
  Assimilatory sulfate reduction, sulfate => H2S (M00176)
  Assimilatory nitrate reduction, nitrate => ammonia (M00531)
  Phosphate acetyltransferase-acetate kinase pathway, acetyl-CoA => acetate (M00579)
  Pentose phosphate pathway, archaea, fructose-6P => ribose-5P (M00580)
  CAM (Crassulacean acid metabolism), dark (M00168)
